A KEGG organism pathway
Organism: Comamonas serinivorans (Prokaryotes > Bacteria > Betaproteobacteria > Comamonas)
Projected from a reference pathway through KEGG orthologs, so not all of it need apply to this organism.

Reaction sequence 1:
(1) Pyruvate => (S)-2-Acetolactate. (S)-2-Acetolactate + CO2 <=> 2 Pyruvate (R00226, EC 2.2.1.6). Catalysed by acetolactate synthase I/II/III large subunit: CCO03_04115, CCO03_06630, CCO03_09635, CCO03_12680; acetolactate synthase I/III small subunit: CCO03_12675.
(2) (S)-2-Acetolactate <=> 3-Hydroxy-3-methyl-2-oxobutanoic acid (R05071, EC 1.1.1.86). Catalysed by ketol-acid reductoisomerase: CCO03_12670.
(3) 3-Hydroxy-3-methyl-2-oxobutanoic acid => (R)-2,3-Dihydroxy-3-methylbutanoate. (R)-2,3-Dihydroxy-3-methylbutanoate + NADP+ <=> 3-Hydroxy-3-methyl-2-oxobutanoic acid + NADPH + H+ (R04440, EC 1.1.1.86). Catalysed by ketol-acid reductoisomerase: CCO03_12670.
* Alternative to steps 2-3: (S)-2-Acetolactate => (R)-2,3-Dihydroxy-3-methylbutanoate. (R)-2,3-Dihydroxy-3-methylbutanoate + NADP+ <=> (S)-2-Acetolactate + NADPH + H+ (R04439, EC 1.1.1.86). Catalysed by ketol-acid reductoisomerase: CCO03_12670.
(4) (R)-2,3-Dihydroxy-3-methylbutanoate => 3-Methyl-2-oxobutanoic acid. (R)-2,3-Dihydroxy-3-methylbutanoate <=> 3-Methyl-2-oxobutanoic acid + H2O (R04441, EC 4.2.1.9). Catalysed by dihydroxy-acid dehydratase: CCO03_10475.
(5) 3-Methyl-2-oxobutanoic acid <=> L-Valine. L-Valine + 2-Oxoglutarate <=> 3-Methyl-2-oxobutanoic acid + L-Glutamate (R01214, EC 2.6.1.42). Catalysed by branched-chain amino acid aminotransferase: CCO03_19035.
(6) New starting compound: 2-Oxobutanoate => (S)-2-Aceto-2-hydroxybutanoate. Pyruvate + 2-Oxobutanoate <=> (S)-2-Aceto-2-hydroxybutanoate + CO2 (R08648, EC 2.2.1.6). Catalysed by acetolactate synthase I/II/III large subunit: CCO03_04115, CCO03_06630, CCO03_09635, CCO03_12680; acetolactate synthase I/III small subunit: CCO03_12675.
(7) (S)-2-Aceto-2-hydroxybutanoate <=> (R)-3-Hydroxy-3-methyl-2-oxopentanoate (R05069, EC 1.1.1.86). Catalysed by ketol-acid reductoisomerase: CCO03_12670.
(8) (R)-3-Hydroxy-3-methyl-2-oxopentanoate => (R)-2,3-Dihydroxy-3-methylpentanoate. (R)-2,3-Dihydroxy-3-methylpentanoate + NADP+ <=> (R)-3-Hydroxy-3-methyl-2-oxopentanoate + NADPH + H+ (R05068, EC 1.1.1.86). Catalysed by ketol-acid reductoisomerase: CCO03_12670.
(9) (R)-2,3-Dihydroxy-3-methylpentanoate => (S)-3-Methyl-2-oxopentanoic acid. (R)-2,3-Dihydroxy-3-methylpentanoate <=> (S)-3-Methyl-2-oxopentanoic acid + H2O (R05070, EC 4.2.1.9). Catalysed by dihydroxy-acid dehydratase: CCO03_10475.
(10) (S)-3-Methyl-2-oxopentanoic acid <=> L-Isoleucine. L-Isoleucine + 2-Oxoglutarate <=> (S)-3-Methyl-2-oxopentanoic acid + L-Glutamate (R02199, EC 2.6.1.42). Catalysed by branched-chain amino acid aminotransferase: CCO03_19035.

Reaction sequence 2:
(1) L-Aspartate => 4-Phospho-L-aspartate. ATP + L-Aspartate <=> ADP + 4-Phospho-L-aspartate (R00480, EC 2.7.2.4). Catalysed by aspartate kinase: CCO03_13385.
(2) 4-Phospho-L-aspartate => L-Aspartate 4-semialdehyde. L-Aspartate 4-semialdehyde + Orthophosphate + NADP+ <=> 4-Phospho-L-aspartate + NADPH + H+ (R02291, EC 1.2.1.11). Catalysed by aspartate-semialdehyde dehydrogenase: CCO03_14290.
(3) L-Aspartate 4-semialdehyde => (2S,4S)-4-Hydroxy-2,3,4,5-tetrahydrodipicolinate. L-Aspartate 4-semialdehyde + Pyruvate <=> (2S,4S)-4-Hydroxy-2,3,4,5-tetrahydrodipicolinate + H2O (R10147, EC 4.3.3.7). Catalysed by 4-hydroxy-tetrahydrodipicolinate synthase: CCO03_10575.
(4) (2S,4S)-4-Hydroxy-2,3,4,5-tetrahydrodipicolinate => 2,3,4,5-Tetrahydrodipicolinate. 2,3,4,5-Tetrahydrodipicolinate + NAD+ + H2O <=> (2S,4S)-4-Hydroxy-2,3,4,5-tetrahydrodipicolinate + NADH + H+ (R04198, EC 1.17.1.8). Catalysed by 4-hydroxy-tetrahydrodipicolinate reductase: CCO03_02040. Alternatively: 2,3,4,5-Tetrahydrodipicolinate + NADP+ + H2O <=> (2S,4S)-4-Hydroxy-2,3,4,5-tetrahydrodipicolinate + NADPH + H+ (R04199, EC 1.17.1.8). Catalysed by 4-hydroxy-tetrahydrodipicolinate reductase: CCO03_02040.
(5) 2,3,4,5-Tetrahydrodipicolinate => N-Succinyl-2-L-amino-6-oxoheptanedioate. Succinyl-CoA + 2,3,4,5-Tetrahydrodipicolinate + H2O <=> CoA + N-Succinyl-2-L-amino-6-oxoheptanedioate (R04365, EC 2.3.1.117). Catalysed by 2,3,4,5-tetrahydropyridine-2,6-dicarboxylate N-succinyltransferase: CCO03_08350.
(6) N-Succinyl-2-L-amino-6-oxoheptanedioate => N-Succinyl-LL-2,6-diaminoheptanedioate. N-Succinyl-LL-2,6-diaminoheptanedioate + 2-Oxoglutarate <=> N-Succinyl-2-L-amino-6-oxoheptanedioate + L-Glutamate (R04475, EC 2.6.1.17). Catalysed by acetylornithine/N-succinyldiaminopimelate aminotransferase: CCO03_03965, CCO03_04125; N-succinyldiaminopimelate aminotransferase: CCO03_08355.
(7) N-Succinyl-LL-2,6-diaminoheptanedioate => LL-2,6-Diaminoheptanedioate. N-Succinyl-LL-2,6-diaminoheptanedioate + H2O <=> Succinate + LL-2,6-Diaminoheptanedioate (R02734, EC 3.5.1.18). Catalysed by succinyl-diaminopimelate desuccinylase: CCO03_08340.
(8) LL-2,6-Diaminoheptanedioate <=> meso-2,6-Diaminoheptanedioate (R02735, EC 5.1.1.7). Catalysed by diaminopimelate epimerase: CCO03_17630.
(9) meso-2,6-Diaminoheptanedioate => L-Lysine. meso-2,6-Diaminoheptanedioate <=> L-Lysine + CO2 (R00451, EC 4.1.1.20). Catalysed by diaminopimelate decarboxylase: CCO03_04840.

Reaction sequence 3:
(1) Phosphoenolpyruvate + D-Erythrose 4-phosphate => 2-Dehydro-3-deoxy-D-arabino-heptonate 7-phosphate. Phosphoenolpyruvate + D-Erythrose 4-phosphate + H2O <=> 2-Dehydro-3-deoxy-D-arabino-heptonate 7-phosphate + Orthophosphate (R01826, EC 2.5.1.54). Catalysed by 3-deoxy-7-phosphoheptulonate synthase: CCO03_00255, CCO03_03140.
(2) 2-Dehydro-3-deoxy-D-arabino-heptonate 7-phosphate => 3-Dehydroquinate. 2-Dehydro-3-deoxy-D-arabino-heptonate 7-phosphate <=> 3-Dehydroquinate + Orthophosphate (R03083, EC 4.2.3.4). Catalysed by 3-dehydroquinate synthase: CCO03_16155.
(3) 3-Dehydroquinate => 3-Dehydroshikimate. 3-Dehydroquinate <=> 3-Dehydroshikimate + H2O (R03084, EC 4.2.1.10). Catalysed by 3-dehydroquinate dehydratase II: CCO03_06135.
(4) 3-Dehydroshikimate => Shikimate. Shikimate + NADP+ <=> 3-Dehydroshikimate + NADPH + H+ (R02413, EC 1.1.1.25). Catalysed by shikimate dehydrogenase: CCO03_03065.
(5) Shikimate => Shikimate 3-phosphate. ATP + Shikimate <=> ADP + Shikimate 3-phosphate (R02412, EC 2.7.1.71). Catalysed by shikimate kinase: CCO03_16160.
(6) Shikimate 3-phosphate => 5-O-(1-Carboxyvinyl)-3-phosphoshikimate. Phosphoenolpyruvate + Shikimate 3-phosphate <=> Orthophosphate + 5-O-(1-Carboxyvinyl)-3-phosphoshikimate (R03460, EC 2.5.1.19). Catalysed by 3-phosphoshikimate 1-carboxyvinyltransferase: CCO03_17225.
(7) 5-O-(1-Carboxyvinyl)-3-phosphoshikimate => Chorismate. 5-O-(1-Carboxyvinyl)-3-phosphoshikimate <=> Chorismate + Orthophosphate (R01714, EC 4.2.3.5). Catalysed by chorismate synthase: CCO03_08960.

Reaction sequence 4 (genes listed for only part of it):
(1) 5-Phospho-alpha-D-ribose 1-diphosphate => 1-(5-Phospho-D-ribosyl)-ATP. 1-(5-Phospho-D-ribosyl)-ATP + Diphosphate <=> ATP + 5-Phospho-alpha-D-ribose 1-diphosphate (R01071, EC 2.4.2.17). Catalysed by ATP phosphoribosyltransferase: CCO03_03665; ATP phosphoribosyltransferase regulatory subunit: CCO03_09310.
(2) 1-(5-Phospho-D-ribosyl)-ATP => Phosphoribosyl-AMP. 1-(5-Phospho-D-ribosyl)-ATP + H2O <=> Phosphoribosyl-AMP + Diphosphate (R04035, EC 3.6.1.31). Catalysed by phosphoribosyl-ATP pyrophosphohydrolase: CCO03_05165.
(3) Phosphoribosyl-AMP => 5-(5-Phospho-D-ribosylaminoformimino)-1-(5-phosphoribosyl)-imidazole-4-carboxamide. Phosphoribosyl-AMP + H2O <=> 5-(5-Phospho-D-ribosylaminoformimino)-1-(5-phosphoribosyl)-imidazole-4-carboxamide (R04037, EC 3.5.4.19). Catalysed by phosphoribosyl-AMP cyclohydrolase: hisI (CCO03_05160).
(4) 5-(5-Phospho-D-ribosylaminoformimino)-1-(5-phosphoribosyl)-imidazole-4-carboxamide <=> N-(5'-Phospho-D-1'-ribulosylformimino)-5-amino-1-(5''-phospho-D-ribosyl)-4-imidazolecarboxamide (R04640, EC 5.3.1.16). Catalysed by phosphoribosylformimino-5-aminoimidazole carboxamide ribotide isomerase: CCO03_14580.
(5) N-(5'-Phospho-D-1'-ribulosylformimino)-5-amino-1-(5''-phospho-D-ribosyl)-4-imidazolecarboxamide => D-erythro-1-(Imidazol-4-yl)glycerol 3-phosphate. N-(5'-Phospho-D-1'-ribulosylformimino)-5-amino-1-(5''-phospho-D-ribosyl)-4-imidazolecarboxamide + L-Glutamine <=> D-erythro-1-(Imidazol-4-yl)glycerol 3-phosphate + 1-(5'-Phosphoribosyl)-5-amino-4-imidazolecarboxamide + L-Glutamate (R04558, EC 4.3.2.10). Catalysed by imidazole glycerol-phosphate synthase subunit HisF: CCO03_05155; imidazole glycerol-phosphate synthase subunit HisH: CCO03_14585.
(6) D-erythro-1-(Imidazol-4-yl)glycerol 3-phosphate => 3-(Imidazol-4-yl)-2-oxopropyl phosphate. D-erythro-1-(Imidazol-4-yl)glycerol 3-phosphate <=> 3-(Imidazol-4-yl)-2-oxopropyl phosphate + H2O (R03457, EC 4.2.1.19). Catalysed by imidazoleglycerol-phosphate dehydratase: CCO03_14590.
(7) 3-(Imidazol-4-yl)-2-oxopropyl phosphate => L-Histidinol phosphate. L-Histidinol phosphate + 2-Oxoglutarate <=> 3-(Imidazol-4-yl)-2-oxopropyl phosphate + L-Glutamate (R03243, EC 2.6.1.9). Catalysed by histidinol-phosphate aminotransferase: CCO03_12510, CCO03_14595, CCO03_15330.
(8) L-Histidinol phosphate => L-Histidinol. Reaction R03013. No gene is listed for this step.
(9) L-Histidinol => L-Histidinal. L-Histidinol + NAD+ <=> L-Histidinal + NADH + H+ (R03012, EC 1.1.1.23). Catalysed by histidinol dehydrogenase: CCO03_04695.
(10) L-Histidinal => L-Histidine. L-Histidinal + H2O + NAD+ <=> L-Histidine + NADH + H+ (R01163, EC 1.1.1.23). Catalysed by histidinol dehydrogenase: CCO03_04695.

Reaction sequence 5:
(1) Chorismate => Anthranilate. Chorismate + Ammonia <=> Anthranilate + Pyruvate + H2O (R00985, EC 4.1.3.27). Catalysed by anthranilate synthase component I: CCO03_02670; anthranilate synthase component II: CCO03_02675. Alternatively: Chorismate + L-Glutamine <=> Anthranilate + Pyruvate + L-Glutamate (R00986, EC 4.1.3.27). Catalysed by anthranilate synthase component I: CCO03_02670; anthranilate synthase component II: CCO03_02675.
(2) Anthranilate => N-(5-Phospho-D-ribosyl)anthranilate. N-(5-Phospho-D-ribosyl)anthranilate + Diphosphate <=> Anthranilate + 5-Phospho-alpha-D-ribose 1-diphosphate (R01073, EC 2.4.2.18). Catalysed by anthranilate phosphoribosyltransferase: CCO03_02685.
(3) N-(5-Phospho-D-ribosyl)anthranilate <=> 1-(2-Carboxyphenylamino)-1-deoxy-D-ribulose 5-phosphate (R03509, EC 5.3.1.24). Catalysed by phosphoribosylanthranilate isomerase: CCO03_14310.
(4) 1-(2-Carboxyphenylamino)-1-deoxy-D-ribulose 5-phosphate => Indoleglycerol phosphate. 1-(2-Carboxyphenylamino)-1-deoxy-D-ribulose 5-phosphate <=> Indoleglycerol phosphate + CO2 + H2O (R03508, EC 4.1.1.48). Catalysed by indole-3-glycerol phosphate synthase: trpC (CCO03_19245).
(5) Indoleglycerol phosphate => L-Tryptophan. L-Serine + Indoleglycerol phosphate <=> L-Tryptophan + D-Glyceraldehyde 3-phosphate + H2O (R02722, EC 4.2.1.20). Catalysed by tryptophan synthase alpha chain: CCO03_03970, CCO03_14320; tryptophan synthase beta chain: CCO03_06675, CCO03_14315.

Reaction sequence 6:
(1) Glycerone phosphate <=> D-Glyceraldehyde 3-phosphate. D-Glyceraldehyde 3-phosphate <=> Glycerone phosphate (R01015, EC 5.3.1.1). Catalysed by triosephosphate isomerase (TIM): CCO03_04980.
(2) D-Glyceraldehyde 3-phosphate <=> 3-Phospho-D-glyceroyl phosphate. D-Glyceraldehyde 3-phosphate + Orthophosphate + NAD+ <=> 3-Phospho-D-glyceroyl phosphate + NADH + H+ (R01061, EC 1.2.1.12). Catalysed by glyceraldehyde 3-phosphate dehydrogenase (phosphorylating): CCO03_00035.
(3) 3-Phospho-D-glyceroyl phosphate <=> 3-Phospho-D-glycerate. ATP + 3-Phospho-D-glycerate <=> ADP + 3-Phospho-D-glyceroyl phosphate (R01512, EC 2.7.2.3). Catalysed by phosphoglycerate kinase: CCO03_18395.
(4) 3-Phospho-D-glycerate <=> 2-Phospho-D-glycerate. 2-Phospho-D-glycerate <=> 3-Phospho-D-glycerate (R01518, EC 5.4.2.11). Catalysed by 2,3-bisphosphoglycerate-dependent phosphoglycerate mutase: gpmA (CCO03_15370); 2,3-bisphosphoglycerate-dependent phosphoglycerate mutase: CCO03_16135.
(5) 2-Phospho-D-glycerate <=> Phosphoenolpyruvate. 2-Phospho-D-glycerate <=> Phosphoenolpyruvate + H2O (R00658, EC 4.2.1.11). Catalysed by enolase 1/2/3: CCO03_11165.
(6) Phosphoenolpyruvate => Pyruvate. ATP + Pyruvate <=> ADP + Phosphoenolpyruvate (R00200, EC 2.7.1.40). Catalysed by pyruvate kinase: CCO03_00970.

Reaction sequence 7:
(1) L-Aspartate => 4-Phospho-L-aspartate. Reaction R00480 (CCO03_13385), as in step 1 of reaction sequence 2.
(2) 4-Phospho-L-aspartate => L-Aspartate 4-semialdehyde. Reaction R02291 (CCO03_14290), as in step 2 of reaction sequence 2.
(3) L-Aspartate 4-semialdehyde => L-Homoserine. L-Homoserine + NAD+ <=> L-Aspartate 4-semialdehyde + NADH + H+ (R01773, EC 1.1.1.3). Catalysed by homoserine dehydrogenase: CCO03_09145. Alternatively: L-Homoserine + NADP+ <=> L-Aspartate 4-semialdehyde + NADPH + H+ (R01775, EC 1.1.1.3). Catalysed by homoserine dehydrogenase: CCO03_09145.
(4) L-Homoserine => O-Phospho-L-homoserine. ATP + L-Homoserine <=> ADP + O-Phospho-L-homoserine (R01771, EC 2.7.1.39). Catalysed by homoserine kinase type II: CCO03_13025.
(5) O-Phospho-L-homoserine => L-Threonine. O-Phospho-L-homoserine + H2O <=> L-Threonine + Orthophosphate (R01466, EC 4.2.3.1). Catalysed by threonine synthase: CCO03_09150.

Reaction sequence 8:
(1) L-Glutamate => N-Acetyl-L-glutamate. Acetyl-CoA + L-Glutamate <=> CoA + N-Acetyl-L-glutamate (R00259, EC 2.3.1.1). Catalysed by glutamate N-acetyltransferase / amino-acid N-acetyltransferase: CCO03_15815; amino-acid N-acetyltransferase: CCO03_13360.
(2) N-Acetyl-L-glutamate => N-Acetyl-L-glutamate 5-phosphate. ATP + N-Acetyl-L-glutamate <=> ADP + N-Acetyl-L-glutamate 5-phosphate (R02649, EC 2.7.2.8). Catalysed by acetylglutamate kinase: CCO03_17810.
(3) N-Acetyl-L-glutamate 5-phosphate => N-Acetyl-L-glutamate 5-semialdehyde. N-Acetyl-L-glutamate 5-semialdehyde + Orthophosphate + NADP+ <=> N-Acetyl-L-glutamate 5-phosphate + NADPH + H+ (R03443, EC 1.2.1.38). Catalysed by N-acetyl-gamma-glutamyl-phosphate reductase: CCO03_00285.
(4) N-Acetyl-L-glutamate 5-semialdehyde => N-Acetylornithine. N-Acetylornithine + 2-Oxoglutarate <=> N-Acetyl-L-glutamate 5-semialdehyde + L-Glutamate (R02283, EC 2.6.1.11). Catalysed by acetylornithine/N-succinyldiaminopimelate aminotransferase: CCO03_03965, CCO03_04125.
(5) N-Acetylornithine => L-Ornithine. N-Acetylornithine + L-Glutamate <=> L-Ornithine + N-Acetyl-L-glutamate (R02282, EC 2.3.1.35). Catalysed by glutamate N-acetyltransferase / amino-acid N-acetyltransferase: CCO03_15815.

Reaction sequence 9:
(1) D-Fructose 6-phosphate + D-Glyceraldehyde 3-phosphate <=> D-Erythrose 4-phosphate + D-Xylulose 5-phosphate (R01067, EC 2.2.1.1). Catalysed by transketolase: CCO03_01205.
(2) D-Erythrose 4-phosphate + D-Fructose 6-phosphate <=> Sedoheptulose 7-phosphate + D-Glyceraldehyde 3-phosphate. Sedoheptulose 7-phosphate + D-Glyceraldehyde 3-phosphate <=> D-Erythrose 4-phosphate + D-Fructose 6-phosphate (R08575, EC 2.2.1.2). Catalysed by transaldolase: CCO03_17510.
(3) Sedoheptulose 7-phosphate + D-Glyceraldehyde 3-phosphate <=> D-Ribose 5-phosphate + D-Xylulose 5-phosphate (R01641, EC 2.2.1.1). Catalysed by transketolase: CCO03_01205.
(4) D-Xylulose 5-phosphate <=> D-Ribulose 5-phosphate. D-Ribulose 5-phosphate <=> D-Xylulose 5-phosphate (R01529, EC 5.1.3.1). Catalysed by ribulose-phosphate 3-epimerase: CCO03_02555.
(5) D-Ribulose 5-phosphate <=> D-Ribose 5-phosphate. D-Ribose 5-phosphate <=> D-Ribulose 5-phosphate (R01056, EC 5.3.1.6). Catalysed by ribose 5-phosphate isomerase A: CCO03_06155.

Reaction sequence 10:
(1) 3-Phospho-D-glycerate <=> 3-Phosphonooxypyruvate. 3-Phospho-D-glycerate + NAD+ <=> 3-Phosphonooxypyruvate + NADH + H+ (R01513, EC 1.1.1.95). Catalysed by D-3-phosphoglycerate dehydrogenase / 2-oxoglutarate reductase: CCO03_07465, CCO03_12975.
(2) 3-Phosphonooxypyruvate <=> O-Phospho-L-serine. O-Phospho-L-serine + 2-Oxoglutarate <=> 3-Phosphonooxypyruvate + L-Glutamate (R04173, EC 2.6.1.52). Catalysed by phosphoserine aminotransferase: CCO03_17210.
(3) O-Phospho-L-serine => L-Serine. O-Phospho-L-serine + H2O <=> L-Serine + Orthophosphate (R00582, EC 3.1.3.3). Catalysed by phosphoserine phosphatase: CCO03_07855.

Reaction sequence 11:
(1) Chorismate <=> Prephenate (R01715, EC 5.4.99.5). Catalysed by chorismate mutase / prephenate dehydratase: CCO03_17215.
(2) Prephenate => Phenylpyruvate. Prephenate <=> Phenylpyruvate + H2O + CO2 (R01373, EC 4.2.1.51). Catalysed by chorismate mutase / prephenate dehydratase: CCO03_17215.
(3) Phenylpyruvate => L-Phenylalanine. L-Phenylalanine + 2-Oxoglutarate <=> Phenylpyruvate + L-Glutamate (R00694, EC 2.6.1.57, 2.6.1.9). Catalysed by histidinol-phosphate aminotransferase: CCO03_12510, CCO03_14595, CCO03_15330; aromatic-amino-acid transaminase: CCO03_12470.

Reaction sequence 12:
(1) Chorismate => Prephenate. Reaction R01715 (CCO03_17215), as in step 1 of reaction sequence 11.
(2) Prephenate => 3-(4-Hydroxyphenyl)pyruvate. Prephenate + NAD+ <=> 3-(4-Hydroxyphenyl)pyruvate + CO2 + NADH + H+ (R01728, EC 1.3.1.12). Catalysed by prephenate dehydrogenase: CCO03_17220.
(3) 3-(4-Hydroxyphenyl)pyruvate => L-Tyrosine. L-Tyrosine + 2-Oxoglutarate <=> 3-(4-Hydroxyphenyl)pyruvate + L-Glutamate (R00734, EC 2.6.1.57, 2.6.1.9). Catalysed by histidinol-phosphate aminotransferase: CCO03_12510, CCO03_14595, CCO03_15330; aromatic-amino-acid transaminase: CCO03_12470.

Reaction sequence 13:
(1) Oxaloacetate + Acetyl-CoA => Citrate. Citrate + CoA <=> Acetyl-CoA + H2O + Oxaloacetate (R00351, EC 2.3.3.1). Catalysed by citrate synthase: CCO03_12970, CCO03_15180.
(2) Citrate => Isocitrate. Citrate <=> cis-Aconitate + H2O (R01325, EC 4.2.1.3). Catalysed by aconitate hydratase: acnA (CCO03_14095); aconitate hydratase 2 / 2-methylisocitrate dehydratase: CCO03_12920. Then: Isocitrate <=> cis-Aconitate + H2O (R01900, EC 4.2.1.3). Catalysed by aconitate hydratase: acnA; aconitate hydratase 2 / 2-methylisocitrate dehydratase: CCO03_12920. Alternatively: Citrate <=> Isocitrate (R01324, EC 4.2.1.3). Catalysed by aconitate hydratase: acnA; aconitate hydratase 2 / 2-methylisocitrate dehydratase: CCO03_12920.
(3) Isocitrate => 2-Oxoglutarate. Isocitrate + NADP+ <=> Oxalosuccinate + NADPH + H+ (R01899, EC 1.1.1.42). Catalysed by isocitrate dehydrogenase: CCO03_13890. Then: Oxalosuccinate <=> 2-Oxoglutarate + CO2 (R00268, EC 1.1.1.42). Catalysed by isocitrate dehydrogenase: CCO03_13890. Alternatively: Isocitrate + NADP+ <=> 2-Oxoglutarate + CO2 + NADPH + H+ (R00267, EC 1.1.1.42). Catalysed by isocitrate dehydrogenase: CCO03_13890.

Reaction sequence 14:
(1) L-Glutamate => L-Glutamyl 5-phosphate. ATP + L-Glutamate <=> ADP + L-Glutamyl 5-phosphate (R00239, EC 2.7.2.11). Catalysed by glutamate 5-kinase: CCO03_15665.
(2) L-Glutamyl 5-phosphate => L-Glutamate 5-semialdehyde. L-Glutamate 5-semialdehyde + Orthophosphate + NADP+ <=> L-Glutamyl 5-phosphate + NADPH + H+ (R03313, EC 1.2.1.41). Catalysed by glutamate-5-semialdehyde dehydrogenase: CCO03_01635.
(3) L-Glutamate 5-semialdehyde => (S)-1-Pyrroline-5-carboxylate. L-Glutamate 5-semialdehyde <=> (S)-1-Pyrroline-5-carboxylate + H2O (R03314). Non-enzymatic.
(4) (S)-1-Pyrroline-5-carboxylate => L-Proline. L-Proline + NADP+ <=> (S)-1-Pyrroline-5-carboxylate + NADPH + H+ (R01251, EC 1.5.1.2). Catalysed by pyrroline-5-carboxylate reductase: CCO03_18515.

Reaction sequence 15:
(1) D-Fructose 6-phosphate <=> D-arabino-Hex-3-ulose 6-phosphate. D-arabino-Hex-3-ulose 6-phosphate <=> D-Fructose 6-phosphate (R05339, EC 5.3.1.27). Catalysed by 3-hexulose-6-phosphate synthase / 6-phospho-3-hexuloisomerase: CCO03_04105.
(2) D-arabino-Hex-3-ulose 6-phosphate <=> D-Ribulose 5-phosphate. D-Ribulose 5-phosphate + Formaldehyde <=> D-arabino-Hex-3-ulose 6-phosphate (R05338, EC 4.1.2.43). Catalysed by 3-hexulose-6-phosphate synthase / 6-phospho-3-hexuloisomerase: CCO03_04105.
(3) D-Ribulose 5-phosphate <=> D-Ribose 5-phosphate. Reaction R01056 (CCO03_06155), as in step 5 of reaction sequence 9.

Reaction sequence 16:
(1) Carbamoyl phosphate + L-Ornithine => L-Citrulline. Carbamoyl phosphate + L-Ornithine <=> Orthophosphate + L-Citrulline (R01398, EC 2.1.3.3). Catalysed by ornithine carbamoyltransferase: CCO03_04120.
(2) L-Citrulline + L-Aspartate => N-(L-Arginino)succinate. ATP + L-Citrulline + L-Aspartate <=> AMP + Diphosphate + N-(L-Arginino)succinate (R01954, EC 6.3.4.5). Catalysed by argininosuccinate synthase: CCO03_00125.
(3) N-(L-Arginino)succinate => L-Arginine + Fumarate. N-(L-Arginino)succinate <=> Fumarate + L-Arginine (R01086, EC 4.3.2.1). Catalysed by argininosuccinate lyase: CCO03_11715.

Reaction sequence 17:
(1) L-Serine => O-Acetyl-L-serine. L-Serine + Acetyl-CoA <=> O-Acetyl-L-serine + CoA (R00586, EC 2.3.1.30). Catalysed by serine O-acetyltransferase: CCO03_05520, CCO03_07165.
(2) O-Acetyl-L-serine + Hydrogen sulfide => L-Cysteine. O-Acetyl-L-serine + Hydrogen sulfide <=> L-Cysteine + Acetate (R00897, EC 2.5.1.47). Catalysed by cysteine synthase: CCO03_03525.

Reaction sequence 18 (genes listed for only part of it):
(1) L-Aspartate => 4-Phospho-L-aspartate. Reaction R00480 (CCO03_13385), as in step 1 of reaction sequence 2.
(2) 4-Phospho-L-aspartate => L-Aspartate 4-semialdehyde. Reaction R02291 (CCO03_14290), as in step 2 of reaction sequence 2.
(3) L-Aspartate 4-semialdehyde => L-Homoserine. Reaction R01773 (CCO03_09145), as in step 3 of reaction sequence 7. Alternatively: Reaction R01775 (CCO03_09145), as in step 3 of reaction sequence 7.
(4) L-Homoserine => O-Succinyl-L-homoserine. Succinyl-CoA + L-Homoserine <=> CoA + O-Succinyl-L-homoserine (R01777, EC 2.3.1.46). Catalysed by homoserine O-acetyltransferase/O-succinyltransferase: CCO03_00225.
(5) O-Succinyl-L-homoserine => L-Cystathionine. Reaction R03260. No gene is listed for this step.
(6) From the product of step 3: L-Homoserine => O-Phospho-L-homoserine. Reaction R01771 (CCO03_13025), as in step 4 of reaction sequence 7.
(7) O-Phospho-L-homoserine => L-Cystathionine. Reaction R13363. No gene is listed for this step.
(8) L-Cystathionine => L-Homocysteine. L-Cystathionine + H2O <=> L-Homocysteine + Ammonia + Pyruvate (R01286, EC 4.4.1.13). Catalysed by cysteine-S-conjugate beta-lyase: CCO03_09975.
(9) L-Homocysteine => L-Methionine. 5-Methyltetrahydrofolate + L-Homocysteine <=> Tetrahydrofolate + L-Methionine (R00946, EC 2.1.1.13). Catalysed by 5-methyltetrahydrofolate--homocysteine methyltransferase: CCO03_04720.

Reaction sequence 19:
(1) D-Ribulose 5-phosphate + Formaldehyde <=> D-arabino-Hex-3-ulose 6-phosphate. Reaction R05338 (CCO03_04105), as in step 2 of reaction sequence 15.
(2) D-arabino-Hex-3-ulose 6-phosphate <=> D-Fructose 6-phosphate. Reaction R05339 (CCO03_04105), as in step 1 of reaction sequence 15.
(3) D-Fructose 6-phosphate <=> D-Fructose 1,6-bisphosphate. ATP + D-Fructose 6-phosphate <=> ADP + D-Fructose 1,6-bisphosphate (R00756, EC 2.7.1.11). Catalysed by ATP-dependent phosphofructokinase / diphosphate-dependent phosphofructokinase: CCO03_15025.
(4) D-Fructose 1,6-bisphosphate <=> D-Glyceraldehyde 3-phosphate. D-Fructose 1,6-bisphosphate <=> Glycerone phosphate + D-Glyceraldehyde 3-phosphate (R01068, EC 4.1.2.13). Catalysed by fructose-bisphosphate aldolase, class I: CCO03_00975.

Reaction sequence 20 (genes listed for only part of it):
(1) Pyruvate => (R)-2-Methylmalate. Reaction R07399. No gene is listed for this step.
(2) (R)-2-Methylmalate => 2-Methylmaleate. (R)-2-Methylmalate <=> 2-Methylmaleate + H2O (R03896, EC 4.2.1.35). Catalysed by 3-isopropylmalate/(R)-2-methylmalate dehydratase large subunit: CCO03_12625; 3-isopropylmalate/(R)-2-methylmalate dehydratase small subunit: CCO03_12645.
(3) 2-Methylmaleate => D-erythro-3-Methylmalate. 2-Methylmaleate + H2O <=> D-erythro-3-Methylmalate (R03898, EC 4.2.1.35). Catalysed by 3-isopropylmalate/(R)-2-methylmalate dehydratase large subunit: CCO03_12625; 3-isopropylmalate/(R)-2-methylmalate dehydratase small subunit: CCO03_12645.
(4) D-erythro-3-Methylmalate => 2-Oxobutanoate. 2-Oxobutanoate + CO2 + NADH + H+ <=> D-erythro-3-Methylmalate + NAD+ (R00994, EC 1.1.1.85). Catalysed by 3-isopropylmalate dehydrogenase: CCO03_12585.

Further reactions:
* L-Threonine => 2-Oxobutanoate. L-Threonine <=> 2-Oxobutanoate + Ammonia (R00996, EC 4.3.1.19). Catalysed by threonine dehydratase: CCO03_03420, CCO03_15990, CCO03_17760.
* L-Methionine => S-Adenosyl-L-methionine. Orthophosphate + Diphosphate + S-Adenosyl-L-methionine <=> ATP + L-Methionine + H2O (R00177, EC 2.5.1.6). Catalysed by S-adenosylmethionine synthetase: CCO03_17745.
* S-Adenosyl-L-homocysteine => S-Ribosyl-L-homocysteine. S-Adenosyl-L-homocysteine + H2O <=> S-Ribosyl-L-homocysteine + Adenine (R00194, EC 3.2.2.9). Catalysed by adenosylhomocysteine nucleosidase: CCO03_02000.
* L-Arginine => L-Ornithine + Urea. L-Arginine + H2O <=> L-Ornithine + Urea (R00551, EC 3.5.3.1). Catalysed by arginase: CCO03_00460.
* Prephenate => L-Arogenate. Oxaloacetate + L-Arogenate <=> L-Aspartate + Prephenate (R01731, EC 2.6.1.57). Catalysed by aromatic-amino-acid transaminase: CCO03_12470.
* L-Arogenate => L-Phenylalanine. L-Arogenate <=> L-Phenylalanine + H2O + CO2 (R00691, EC 4.2.1.51). Catalysed by chorismate mutase / prephenate dehydratase: CCO03_17215.
* D-Ribose 5-phosphate => 5-Phospho-alpha-D-ribose 1-diphosphate. ATP + D-Ribose 5-phosphate <=> AMP + 5-Phospho-alpha-D-ribose 1-diphosphate (R01049, EC 2.7.6.1). Catalysed by ribose-phosphate pyrophosphokinase: CCO03_16545.
* L-Aspartate 4-semialdehyde => L-2,4-Diaminobutanoate. L-Glutamate + L-Aspartate 4-semialdehyde <=> 2-Oxoglutarate + L-2,4-Diaminobutanoate (R06977, EC 2.6.1.76). Catalysed by diaminobutyrate-2-oxoglutarate transaminase: CCO03_13315.
* Pyruvate => Oxaloacetate. ATP + Pyruvate + HCO3- <=> ADP + Orthophosphate + Oxaloacetate (R00344, EC 6.4.1.1). Catalysed by pyruvate carboxylase: CCO03_05880.
* 3-Methyl-2-oxobutanoic acid => alpha-Isopropylmalate. alpha-Isopropylmalate + CoA <=> Acetyl-CoA + 3-Methyl-2-oxobutanoic acid + H2O (R01213, EC 2.3.3.13). Catalysed by 2-isopropylmalate synthase: CCO03_12655, CCO03_12660.
* alpha-Isopropylmalate => (2R,3S)-3-Isopropylmalate. (2R,3S)-3-Isopropylmalate <=> alpha-Isopropylmalate (R10170, EC 4.2.1.33). Catalysed by 3-isopropylmalate/(R)-2-methylmalate dehydratase large subunit: CCO03_12625; 3-isopropylmalate/(R)-2-methylmalate dehydratase small subunit: CCO03_12645.
* (2R,3S)-3-Isopropylmalate => 4-Methyl-2-oxopentanoate. (2R,3S)-3-Isopropylmalate + NAD+ <=> 4-Methyl-2-oxopentanoate + CO2 + NADH + H+ (R10052, EC 1.1.1.85). Catalysed by 3-isopropylmalate dehydrogenase: CCO03_12585.
* L-Glutamate => L-Glutamine. ATP + L-Glutamate + Ammonia <=> ADP + Orthophosphate + L-Glutamine (R00253, EC 6.3.1.2). Catalysed by glutamine synthetase: CCO03_04905.
* L-Glutamine => L-Glutamate. 2 L-Glutamate + NADP+ <=> L-Glutamine + 2-Oxoglutarate + NADPH + H+ (R00114, EC 1.4.1.13). Catalysed by glutamate synthase (NADPH) large chain: CCO03_03590; glutamate synthase (NADPH) small chain: gltD (CCO03_03595).
* Glycine <=> L-Serine. 5,10-Methylenetetrahydrofolate + Glycine + H2O <=> Tetrahydrofolate + L-Serine (R00945, EC 2.1.2.1). Catalysed by glycine hydroxymethyltransferase: glyA (CCO03_11360).
* L-Serine => Pyruvate. L-Serine <=> Pyruvate + Ammonia (R00220, EC 4.3.1.17, 4.3.1.19). Catalysed by L-serine dehydratase: CCO03_03185; threonine dehydratase: CCO03_03420, CCO03_15990, CCO03_17760.
* L-Ornithine => L-Proline. L-Ornithine <=> L-Proline + Ammonia (R00671, EC 4.3.1.12). Catalysed by ornithine cyclodeaminase: CCO03_01685.
* 2-Oxoglutarate <=> L-Glutamate. L-Alanine + 2-Oxoglutarate <=> Pyruvate + L-Glutamate (R00258, EC 2.6.1.2). Catalysed by alanine-synthesizing transaminase: CCO03_09140.
* (S)-1-Pyrroline-5-carboxylate => L-Proline. L-Proline + NAD+ <=> (S)-1-Pyrroline-5-carboxylate + NADH + H+ (R01248, EC 1.5.1.2). Catalysed by pyrroline-5-carboxylate reductase: CCO03_18515.
* O-Phospho-L-serine => L-Cysteine. O-Phospho-L-serine + Hydrogen sulfide <=> L-Cysteine + Orthophosphate (R07274, EC 2.5.1.47). Catalysed by cysteine synthase: CCO03_03525.
* L-Phenylalanine => L-Tyrosine. Tetrahydrobiopterin + L-Phenylalanine + Oxygen <=> Dihydrobiopterin + L-Tyrosine + H2O (R01795, EC 1.14.16.1). Catalysed by phenylalanine-4-hydroxylase: CCO03_05655.
* O-Acetyl-L-serine => S-Sulfo-L-cysteine. O-Acetyl-L-serine + Thiosulfate <=> S-Sulfo-L-cysteine + Acetate (R03132, EC 2.5.1.144). Catalysed by S-sulfo-L-cysteine synthase (O-acetyl-L-serine-dependent): CCO03_04945.
* L-Histidinol => L-Histidine. L-Histidinol + 2 NAD+ + H2O <=> L-Histidine + 2 NADH + 2 H+ (R01158, EC 1.1.1.23). Catalysed by histidinol dehydrogenase: CCO03_04695.
* L-Leucine <=> 4-Methyl-2-oxopentanoate. L-Leucine + 2-Oxoglutarate <=> 4-Methyl-2-oxopentanoate + L-Glutamate (R01090, EC 2.6.1.42). Catalysed by branched-chain amino acid aminotransferase: CCO03_19035.

The pathway described above: Biosynthesis of amino acids - Comamonas serinivorans
KEGG pathway cser01230
Class: Pathway map

This map presents a modular architecture of the biosynthesis pathways of twenty amino acids, which may be viewed as consisting of the core part and its extensions. The core part is the KEGG module for conversion of three-carbon compounds from glyceraldehyde-3P to pyruvate, together with the pathways around serine and glycine. This KEGG module is the most conserved one in the KEGG MODULE database and is found in almost all the completely sequenced genomes. The extensions are the pathways containing the reaction modules RM001, RM033, RM032, and RM002 for biosynthesis of branched-chain amino acids (left) and basic amino acids (bottom), and the pathways for biosynthesis of histidine and aromatic amino acids (top right). It is interesting to note that the so-called essential amino acids that cannot be synthesized in human and other organisms generally appear in these extensions. Furthermore, the bottom extension of basic amino acids appears to be most divergent containing multiple pathways for lysine biosynthesis and multiple gene sets for arginine biosynthesis.

Modules complete in this genome:
* Valine/isoleucine biosynthesis, pyruvate => valine / 2-oxobutanoate => isoleucine (M00019)
* Serine biosynthesis, glycerate-3P => serine (M00020)
* Cysteine biosynthesis, serine => cysteine (M00021)
* Shikimate pathway, phosphoenolpyruvate + erythrose-4P => chorismate (M00022)
* Tryptophan biosynthesis, chorismate => tryptophan (M00023)
* Phenylalanine biosynthesis, chorismate => phenylpyruvate => phenylalanine (M00024)
* Tyrosine biosynthesis, chorismate => HPP => tyrosine (M00025)
* Histidine biosynthesis, PRPP => histidine (M00026)
* Ornithine biosynthesis, glutamate => ornithine (M00028)
* Ectoine biosynthesis, aspartate => ectoine (M00033)
* Citrate cycle, first carbon oxidation, oxaloacetate => 2-oxoglutarate (M00010)
* Glycolysis, core module involving three-carbon compounds (M00002)
* PRPP biosynthesis, ribose-5P => PRPP (M00005)
* Pentose phosphate pathway, non-oxidative phase, fructose-6P => ribose-5P (M00007)
* Proline biosynthesis, glutamate => proline (M00015)
* Lysine biosynthesis, succinyl-DAP pathway, aspartate => lysine (M00016)
* Threonine biosynthesis, aspartate => homoserine => threonine (M00018)
* Isoleucine biosynthesis, threonine => 2-oxobutanoate => isoleucine (M00570)
* Pentose phosphate pathway, archaea, fructose-6P => ribose-5P (M00580)
* Leucine biosynthesis, 2-oxoisovalerate => 2-oxoisocaproate (M00432)
* Arginine biosynthesis, ornithine => arginine (M00844)
